# Metabolic pathways - Burkholderia oklahomensis EO147 (part 2 of 10)
KEGG pathway bok01100
Organism: Burkholderia oklahomensis EO147 (Prokaryotes > Bacteria > Betaproteobacteria > Burkholderia)
Genes are placed on KEGG's reference pathway by orthology. The organism may not use every step.

[Pentose phosphate pathway (Pentose phosphate cycle) (module M00004, complete in this genome)]
(6) D-Ribose 5-phosphate + D-Xylulose 5-phosphate <=> Sedoheptulose 7-phosphate + D-Glyceraldehyde 3-phosphate. Sedoheptulose 7-phosphate + D-Glyceraldehyde 3-phosphate <=> D-Ribose 5-phosphate + D-Xylulose 5-phosphate (R01641, EC 2.2.1.1). Catalysed by transketolase: DM82_1810, DM82_1811, tkt (DM82_2615).
(7) Sedoheptulose 7-phosphate + D-Glyceraldehyde 3-phosphate <=> D-Erythrose 4-phosphate + D-Fructose 6-phosphate (R08575, EC 2.2.1.2). Catalysed by transaldolase: tal (DM82_520).
(8) D-Erythrose 4-phosphate + D-Xylulose 5-phosphate <=> D-Fructose 6-phosphate + D-Glyceraldehyde 3-phosphate. D-Fructose 6-phosphate + D-Glyceraldehyde 3-phosphate <=> D-Erythrose 4-phosphate + D-Xylulose 5-phosphate (R01067, EC 2.2.1.1). Catalysed by transketolase: DM82_1810, DM82_1811, tkt.
(9) D-Fructose 6-phosphate <=> alpha-D-Glucose 6-phosphate. alpha-D-Glucose 6-phosphate <=> D-Fructose 6-phosphate (R13199, EC 5.3.1.9). Catalysed by glucose-6-phosphate isomerase: DM82_1607.
(10) alpha-D-Glucose 6-phosphate <=> beta-D-Glucose 6-phosphate (R02739, EC 5.3.1.9). Catalysed by glucose-6-phosphate isomerase: DM82_1607.

[Valine/isoleucine biosynthesis, pyruvate => valine / 2-oxobutanoate => isoleucine (module M00019, complete in this genome)]
(1) Pyruvate <=> (S)-2-Acetolactate. (S)-2-Acetolactate + CO2 <=> 2 Pyruvate (R00226, EC 2.2.1.6). Catalysed by acetolactate synthase I/II/III large subunit: DM82_3092, DM82_4491, DM82_5075, ilvB (DM82_609), DM82_6168; acetolactate synthase I/III small subunit: ilvN (DM82_610).
(2) (S)-2-Acetolactate <=> 3-Hydroxy-3-methyl-2-oxobutanoic acid (R05071, EC 1.1.1.86). Catalysed by ketol-acid reductoisomerase: DM82_4310, ilvC (DM82_611).
(3) 3-Hydroxy-3-methyl-2-oxobutanoic acid => (R)-2,3-Dihydroxy-3-methylbutanoate. (R)-2,3-Dihydroxy-3-methylbutanoate + NADP+ <=> 3-Hydroxy-3-methyl-2-oxobutanoic acid + NADPH + H+ (R04440, EC 1.1.1.86). Catalysed by ketol-acid reductoisomerase: DM82_4310, ilvC.
Alternative to steps 2-3: (S)-2-Acetolactate => (R)-2,3-Dihydroxy-3-methylbutanoate. (R)-2,3-Dihydroxy-3-methylbutanoate + NADP+ <=> (S)-2-Acetolactate + NADPH + H+ (R04439, EC 1.1.1.86). Catalysed by ketol-acid reductoisomerase: DM82_4310, ilvC.
(4) (R)-2,3-Dihydroxy-3-methylbutanoate <=> 3-Methyl-2-oxobutanoic acid. (R)-2,3-Dihydroxy-3-methylbutanoate <=> 3-Methyl-2-oxobutanoic acid + H2O (R04441, EC 4.2.1.9). Catalysed by dihydroxy-acid dehydratase: ilvD (DM82_402).
(5) 3-Methyl-2-oxobutanoic acid <=> L-Valine. L-Valine + 2-Oxoglutarate <=> 3-Methyl-2-oxobutanoic acid + L-Glutamate (R01214, EC 2.6.1.42). Catalysed by branched-chain amino acid aminotransferase: ilvE (DM82_186), ilvE (DM82_6082).
(6) New starting compound: 2-Oxobutanoate <=> (S)-2-Aceto-2-hydroxybutanoate. Pyruvate + 2-Oxobutanoate <=> (S)-2-Aceto-2-hydroxybutanoate + CO2 (R08648, EC 2.2.1.6). Catalysed by acetolactate synthase I/II/III large subunit: DM82_3092, DM82_4491, DM82_5075, ilvB, DM82_6168; acetolactate synthase I/III small subunit: ilvN.
(7) (S)-2-Aceto-2-hydroxybutanoate <=> (R)-3-Hydroxy-3-methyl-2-oxopentanoate (R05069, EC 1.1.1.86). Catalysed by ketol-acid reductoisomerase: DM82_4310, ilvC.
(8) (R)-3-Hydroxy-3-methyl-2-oxopentanoate => (R)-2,3-Dihydroxy-3-methylpentanoate. (R)-2,3-Dihydroxy-3-methylpentanoate + NADP+ <=> (R)-3-Hydroxy-3-methyl-2-oxopentanoate + NADPH + H+ (R05068, EC 1.1.1.86). Catalysed by ketol-acid reductoisomerase: DM82_4310, ilvC.
(9) (R)-2,3-Dihydroxy-3-methylpentanoate <=> (S)-3-Methyl-2-oxopentanoic acid. (R)-2,3-Dihydroxy-3-methylpentanoate <=> (S)-3-Methyl-2-oxopentanoic acid + H2O (R05070, EC 4.2.1.9). Catalysed by dihydroxy-acid dehydratase: ilvD.
(10) (S)-3-Methyl-2-oxopentanoic acid <=> L-Isoleucine. L-Isoleucine + 2-Oxoglutarate <=> (S)-3-Methyl-2-oxopentanoic acid + L-Glutamate (R02199, EC 2.6.1.42). Catalysed by branched-chain amino acid aminotransferase: ilvE.

[Heme biosynthesis, plants and bacteria, glutamate => heme (module M00121, complete in this genome)]
(1) L-Glutamate <=> L-Glutamyl-tRNA(Glu). tRNA(Glu) + L-Glutamate + ATP <=> L-Glutamyl-tRNA(Glu) + Diphosphate + AMP (R05578, EC 6.1.1.17). Catalysed by glutamyl-tRNA synthetase: gltX (DM82_1786).
(2) L-Glutamyl-tRNA(Glu) <=> (S)-4-Amino-5-oxopentanoate. L-Glutamyl-tRNA(Glu) + NADPH + H+ <=> (S)-4-Amino-5-oxopentanoate + tRNA(Glu) + NADP+ (R04109, EC 1.2.1.70). Catalysed by glutamyl-tRNA reductase: hemA (DM82_2750).
(3) (S)-4-Amino-5-oxopentanoate <=> 5-Aminolevulinate. 5-Aminolevulinate <=> (S)-4-Amino-5-oxopentanoate (R02272, EC 5.4.3.8). Catalysed by glutamate-1-semialdehyde 2,1-aminomutase: hemL (DM82_2253), DM82_4137.
(4) 5-Aminolevulinate <=> Porphobilinogen. 2 5-Aminolevulinate <=> Porphobilinogen + 2 H2O (R00036, EC 4.2.1.24). Catalysed by porphobilinogen synthase: DM82_2885.
(5) Porphobilinogen <=> Hydroxymethylbilane. 4 Porphobilinogen + H2O <=> Hydroxymethylbilane + 4 Ammonia (R00084, EC 2.5.1.61). Catalysed by hydroxymethylbilane synthase: hemC (DM82_445).
(6) Hydroxymethylbilane <=> Uroporphyrinogen III. Hydroxymethylbilane <=> Uroporphyrinogen III + H2O (R03165, EC 4.2.1.75). Catalysed by uroporphyrinogen III methyltransferase / synthase: DM82_446.
(7) Uroporphyrinogen III <=> Coproporphyrinogen III. Uroporphyrinogen III <=> Coproporphyrinogen III + 4 CO2 (R03197, EC 4.1.1.37). Catalysed by uroporphyrinogen decarboxylase: hemE (DM82_3116).
(8) Coproporphyrinogen III <=> Protoporphyrinogen IX. Coproporphyrinogen III + Oxygen <=> Protoporphyrinogen IX + 2 CO2 + 2 H2O (R03220, EC 1.3.3.3). Catalysed by coproporphyrinogen III oxidase: DM82_572. Alternatively: Coproporphyrinogen III + 2 S-Adenosyl-L-methionine <=> Protoporphyrinogen IX + 2 CO2 + 2 L-Methionine + 2 5'-Deoxyadenosine (R06895, EC 1.3.98.3). Catalysed by oxygen-independent coproporphyrinogen III oxidase: hemN (DM82_1980), hemN (DM82_2307).
(9) Protoporphyrinogen IX <=> Protoporphyrin. Protoporphyrinogen IX + 3 Acceptor <=> Protoporphyrin + 3 Reduced acceptor (R12605, EC 1.3.99.-). Catalysed by protoporphyrinogen IX oxidase: DM82_2596.
(10) Protoporphyrin <=> Heme. Protoporphyrin + Fe2+ <=> Heme + 2 H+ (R00310, EC 4.98.1.1). Catalysed by protoporphyrin/coproporphyrin ferrochelatase: hemH (DM82_2501).

[Glycolysis (Embden-Meyerhof pathway), glucose => pyruvate (module M00001, complete in this genome)]
(1) alpha-D-Glucose <=> alpha-D-Glucose 6-phosphate. ATP + alpha-D-Glucose <=> ADP + alpha-D-Glucose 6-phosphate (R01786, EC 2.7.1.2). Catalysed by glucokinase: glk (DM82_2243).
(2) alpha-D-Glucose 6-phosphate <=> D-Fructose 6-phosphate. Reaction R13199 (DM82_1607), as in step 9 of module M00004.
(3) D-Fructose 6-phosphate <=> D-Fructose 1,6-bisphosphate. ATP + D-Fructose 6-phosphate <=> ADP + D-Fructose 1,6-bisphosphate (R00756, EC 2.7.1.11). Catalysed by 6-phosphofructokinase 2: DM82_6249.
(4) D-Fructose 1,6-bisphosphate <=> Glycerone phosphate + D-Glyceraldehyde 3-phosphate (R01068, EC 4.1.2.13). Catalysed by fructose-bisphosphate aldolase, class II: fba (DM82_191).
(5) Glycerone phosphate <=> D-Glyceraldehyde 3-phosphate. D-Glyceraldehyde 3-phosphate <=> Glycerone phosphate (R01015, EC 5.3.1.1). Catalysed by triosephosphate isomerase (TIM): tpiA (DM82_622).
(6) D-Glyceraldehyde 3-phosphate <=> 3-Phospho-D-glyceroyl phosphate. D-Glyceraldehyde 3-phosphate + Orthophosphate + NAD+ <=> 3-Phospho-D-glyceroyl phosphate + NADH + H+ (R01061, EC 1.2.1.12). Catalysed by glyceraldehyde 3-phosphate dehydrogenase (phosphorylating): gap (DM82_2614).
(7) 3-Phospho-D-glyceroyl phosphate <=> 3-Phospho-D-glycerate. ATP + 3-Phospho-D-glycerate <=> ADP + 3-Phospho-D-glyceroyl phosphate (R01512, EC 2.7.2.3). Catalysed by phosphoglycerate kinase: DM82_189.
(8) 3-Phospho-D-glycerate <=> 2-Phospho-D-glycerate. 2-Phospho-D-glycerate <=> 3-Phospho-D-glycerate (R01518, EC 5.4.2.11). Catalysed by 2,3-bisphosphoglycerate-dependent phosphoglycerate mutase: gpmA (DM82_3658); 2,3-bisphosphoglycerate-dependent phosphoglycerate mutase: DM82_2572.
(9) 2-Phospho-D-glycerate <=> Phosphoenolpyruvate. 2-Phospho-D-glycerate <=> Phosphoenolpyruvate + H2O (R00658, EC 4.2.1.11). Catalysed by enolase 1/2/3: eno (DM82_1874).
(10) Phosphoenolpyruvate <=> Pyruvate. ATP + Pyruvate <=> ADP + Phosphoenolpyruvate (R00200, EC 2.7.1.40). Catalysed by pyruvate kinase: pyk (DM82_139), pyk (DM82_190), pyk (DM82_3847).

[Lysine biosynthesis, succinyl-DAP pathway, aspartate => lysine (module M00016, complete in this genome)]
(1) L-Aspartate <=> 4-Phospho-L-aspartate. ATP + L-Aspartate <=> ADP + 4-Phospho-L-aspartate (R00480, EC 2.7.2.4). Catalysed by aspartate kinase: DM82_1841.
(2) 4-Phospho-L-aspartate <=> L-Aspartate 4-semialdehyde. L-Aspartate 4-semialdehyde + Orthophosphate + NADP+ <=> 4-Phospho-L-aspartate + NADPH + H+ (R02291, EC 1.2.1.11). Catalysed by aspartate-semialdehyde dehydrogenase: asd (DM82_5952).
(3) L-Aspartate 4-semialdehyde <=> (2S,4S)-4-Hydroxy-2,3,4,5-tetrahydrodipicolinate. L-Aspartate 4-semialdehyde + Pyruvate <=> (2S,4S)-4-Hydroxy-2,3,4,5-tetrahydrodipicolinate + H2O (R10147, EC 4.3.3.7). Catalysed by 4-hydroxy-tetrahydrodipicolinate synthase: dapA (DM82_1862), DM82_340, dapA (DM82_3565).
(4) (2S,4S)-4-Hydroxy-2,3,4,5-tetrahydrodipicolinate <=> 2,3,4,5-Tetrahydrodipicolinate. 2,3,4,5-Tetrahydrodipicolinate + NAD+ + H2O <=> (2S,4S)-4-Hydroxy-2,3,4,5-tetrahydrodipicolinate + NADH + H+ (R04198, EC 1.17.1.8). Catalysed by 4-hydroxy-tetrahydrodipicolinate reductase: dapB (DM82_2603). Alternatively: 2,3,4,5-Tetrahydrodipicolinate + NADP+ + H2O <=> (2S,4S)-4-Hydroxy-2,3,4,5-tetrahydrodipicolinate + NADPH + H+ (R04199, EC 1.17.1.8). Catalysed by 4-hydroxy-tetrahydrodipicolinate reductase: dapB.
(5) 2,3,4,5-Tetrahydrodipicolinate <=> N-Succinyl-2-L-amino-6-oxoheptanedioate. Succinyl-CoA + 2,3,4,5-Tetrahydrodipicolinate + H2O <=> CoA + N-Succinyl-2-L-amino-6-oxoheptanedioate (R04365, EC 2.3.1.117). Catalysed by 2,3,4,5-tetrahydropyridine-2,6-dicarboxylate N-succinyltransferase: dapD (DM82_1753).
(6) N-Succinyl-2-L-amino-6-oxoheptanedioate <=> N-Succinyl-LL-2,6-diaminoheptanedioate. N-Succinyl-LL-2,6-diaminoheptanedioate + 2-Oxoglutarate <=> N-Succinyl-2-L-amino-6-oxoheptanedioate + L-Glutamate (R04475, EC 2.6.1.17). Catalysed by acetylornithine/N-succinyldiaminopimelate aminotransferase: DM82_319; N-succinyldiaminopimelate aminotransferase: dapC (DM82_1752).
(7) N-Succinyl-LL-2,6-diaminoheptanedioate <=> LL-2,6-Diaminoheptanedioate. N-Succinyl-LL-2,6-diaminoheptanedioate + H2O <=> Succinate + LL-2,6-Diaminoheptanedioate (R02734, EC 3.5.1.18). Catalysed by succinyl-diaminopimelate desuccinylase: dapE (DM82_1755).
(8) LL-2,6-Diaminoheptanedioate <=> meso-2,6-Diaminoheptanedioate (R02735, EC 5.1.1.7). Catalysed by diaminopimelate epimerase: dapF (DM82_3396).
(9) meso-2,6-Diaminoheptanedioate <=> L-Lysine. meso-2,6-Diaminoheptanedioate <=> L-Lysine + CO2 (R00451, EC 4.1.1.20). Catalysed by diaminopimelate decarboxylase: lysA (DM82_2878), DM82_3700, DM82_4308.

[Cobalamin biosynthesis, cobyrinate a,c-diamide => cobalamin (module M00122, complete in this genome)]
(1) Cob(II)yrinate a,c diamide <=> Adenosyl cobyrinate a,c diamide. 2 ATP + 2 Cob(II)yrinate a,c diamide + [Reduced NADPH---hemoprotein reductase] <=> 2 Triphosphate + 2 Adenosyl cobyrinate a,c diamide + [Oxidized NADPH---hemoprotein reductase] (R12184, EC 2.5.1.17). Catalysed by cob(I)alamin adenosyltransferase: DM82_2513; cob(I)alamin adenosyltransferase: cobO (DM82_1277).
(2) Adenosyl cobyrinate a,c diamide <=> Adenosyl cobyrinate hexaamide. Adenosyl cobyrinate a,c diamide + 4 L-Glutamine + 4 ATP + 4 H2O <=> Adenosyl cobyrinate hexaamide + 4 L-Glutamate + 4 Orthophosphate + 4 ADP (R05225, EC 6.3.5.10). Catalysed by adenosylcobyric acid synthase: cobQ (DM82_420).
(3) Adenosyl cobyrinate hexaamide <=> Adenosyl cobinamide. ATP + Adenosyl cobyrinate hexaamide + (R)-1-Aminopropan-2-ol <=> ADP + Orthophosphate + Adenosyl cobinamide (R07302, EC 6.3.1.10). Catalysed by cobalamin biosynthesis protein CobC: DM82_417; adenosylcobinamide-phosphate synthase: DM82_2111, cobD (DM82_418).
(4) Adenosyl cobinamide <=> Adenosyl cobinamide phosphate. Adenosyl cobinamide + ATP <=> Adenosyl cobinamide phosphate + ADP (R05221, EC 2.7.1.156). Catalysed by adenosylcobinamide kinase / adenosylcobinamide-phosphate guanylyltransferase: DM82_419. Alternatively: Adenosyl cobinamide + GTP <=> Adenosyl cobinamide phosphate + GDP (R06558, EC 2.7.1.156). Catalysed by adenosylcobinamide kinase / adenosylcobinamide-phosphate guanylyltransferase: DM82_419.
Alternative to steps 3-4: Adenosyl cobyrinate hexaamide <=> Adenosyl cobinamide phosphate. Adenosyl cobyrinate hexaamide + D-1-Aminopropan-2-ol O-phosphate + ATP <=> Adenosyl cobinamide phosphate + ADP + Orthophosphate (R06529, EC 6.3.1.10). Catalysed by cobalamin biosynthesis protein CobC: DM82_417; adenosylcobinamide-phosphate synthase: DM82_2111, cobD.
(5) Adenosyl cobinamide phosphate <=> Adenosine-GDP-cobinamide. Adenosyl cobinamide phosphate + GTP <=> Adenosine-GDP-cobinamide + Diphosphate (R05222, EC 2.7.7.62). Catalysed by adenosylcobinamide kinase / adenosylcobinamide-phosphate guanylyltransferase: DM82_419.
(6) New starting compound: Dimethylbenzimidazole <=> N1-(5-Phospho-alpha-D-ribosyl)-5,6-dimethylbenzimidazole. Nicotinate D-ribonucleotide + Dimethylbenzimidazole <=> Nicotinate + N1-(5-Phospho-alpha-D-ribosyl)-5,6-dimethylbenzimidazole + H+ (R04148, EC 2.4.2.21). Catalysed by nicotinate-nucleotide--dimethylbenzimidazole phosphoribosyltransferase: cobT (DM82_412).
(7) N1-(5-Phospho-alpha-D-ribosyl)-5,6-dimethylbenzimidazole <=> alpha-Ribazole. N1-(5-Phospho-alpha-D-ribosyl)-5,6-dimethylbenzimidazole + H2O <=> alpha-Ribazole + Orthophosphate (R04594, EC 3.1.3.73). Catalysed by alpha-ribazole phosphatase: cobC (DM82_414), DM82_6372.
(8) Adenosine-GDP-cobinamide + alpha-Ribazole <=> Cobamide coenzyme. Cobamide coenzyme + GMP <=> Adenosine-GDP-cobinamide + alpha-Ribazole (R05223, EC 2.7.8.26). Catalysed by adenosylcobinamide-GDP ribazoletransferase: DM82_413.

[Histidine biosynthesis, PRPP => histidine (module M00026, complete in this genome)]
(1) 5-Phospho-alpha-D-ribose 1-diphosphate <=> 1-(5-Phospho-D-ribosyl)-ATP. 1-(5-Phospho-D-ribosyl)-ATP + Diphosphate <=> ATP + 5-Phospho-alpha-D-ribose 1-diphosphate (R01071, EC 2.4.2.17). Catalysed by ATP phosphoribosyltransferase: hisG (DM82_2839); ATP phosphoribosyltransferase regulatory subunit: hisZ (DM82_1482).
(2) 1-(5-Phospho-D-ribosyl)-ATP <=> Phosphoribosyl-AMP. 1-(5-Phospho-D-ribosyl)-ATP + H2O <=> Phosphoribosyl-AMP + Diphosphate (R04035, EC 3.6.1.31). Catalysed by phosphoribosyl-ATP pyrophosphohydrolase: hisE (DM82_2830).
(3) Phosphoribosyl-AMP <=> 5-(5-Phospho-D-ribosylaminoformimino)-1-(5-phosphoribosyl)-imidazole-4-carboxamide. Phosphoribosyl-AMP + H2O <=> 5-(5-Phospho-D-ribosylaminoformimino)-1-(5-phosphoribosyl)-imidazole-4-carboxamide (R04037, EC 3.5.4.19). Catalysed by phosphoribosyl-AMP cyclohydrolase: DM82_2831.
(4) 5-(5-Phospho-D-ribosylaminoformimino)-1-(5-phosphoribosyl)-imidazole-4-carboxamide <=> N-(5'-Phospho-D-1'-ribulosylformimino)-5-amino-1-(5''-phospho-D-ribosyl)-4-imidazolecarboxamide (R04640, EC 5.3.1.16). Catalysed by phosphoribosylformimino-5-aminoimidazole carboxamide ribotide isomerase: hisA (DM82_2833).
(5) N-(5'-Phospho-D-1'-ribulosylformimino)-5-amino-1-(5''-phospho-D-ribosyl)-4-imidazolecarboxamide <=> D-erythro-1-(Imidazol-4-yl)glycerol 3-phosphate. N-(5'-Phospho-D-1'-ribulosylformimino)-5-amino-1-(5''-phospho-D-ribosyl)-4-imidazolecarboxamide + L-Glutamine <=> D-erythro-1-(Imidazol-4-yl)glycerol 3-phosphate + 1-(5'-Phosphoribosyl)-5-amino-4-imidazolecarboxamide + L-Glutamate (R04558, EC 4.3.2.10). Catalysed by imidazole glycerol-phosphate synthase subunit HisF: hisF (DM82_2832); imidazole glycerol-phosphate synthase subunit HisH: hisH (DM82_2834).
(6) D-erythro-1-(Imidazol-4-yl)glycerol 3-phosphate <=> 3-(Imidazol-4-yl)-2-oxopropyl phosphate. D-erythro-1-(Imidazol-4-yl)glycerol 3-phosphate <=> 3-(Imidazol-4-yl)-2-oxopropyl phosphate + H2O (R03457, EC 4.2.1.19). Catalysed by imidazoleglycerol-phosphate dehydratase: DM82_2836.
(7) 3-(Imidazol-4-yl)-2-oxopropyl phosphate <=> L-Histidinol phosphate. L-Histidinol phosphate + 2-Oxoglutarate <=> 3-(Imidazol-4-yl)-2-oxopropyl phosphate + L-Glutamate (R03243, EC 2.6.1.9). Catalysed by histidinol-phosphate aminotransferase: hisC (DM82_2837), hisC (DM82_3733), DM82_5249, DM82_859.
(8) L-Histidinol phosphate <=> L-Histidinol. Reaction R03013. No gene is listed for this step.
(9) L-Histidinol <=> L-Histidinal. L-Histidinol + NAD+ <=> L-Histidinal + NADH + H+ (R03012, EC 1.1.1.23). Catalysed by histidinol dehydrogenase: hisD (DM82_2838).
(10) L-Histidinal <=> L-Histidine. L-Histidinal + H2O + NAD+ <=> L-Histidine + NADH + H+ (R01163, EC 1.1.1.23). Catalysed by histidinol dehydrogenase: hisD.

[Leucine degradation, leucine => acetoacetate + acetyl-CoA (module M00036, complete in this genome)]
(1) L-Leucine <=> 4-Methyl-2-oxopentanoate. L-Leucine + 2-Oxoglutarate <=> 4-Methyl-2-oxopentanoate + L-Glutamate (R01090, EC 2.6.1.42). Catalysed by branched-chain amino acid aminotransferase: ilvE.
(2) 4-Methyl-2-oxopentanoate + Enzyme N6-(lipoyl)lysine => [Dihydrolipoyllysine-residue (2-methylpropanoyl)transferase] S-(3-methylbutanoyl)dihydrolipoyllysine. 4-Methyl-2-oxopentanoate + Thiamin diphosphate <=> 3-Methyl-1-hydroxybutyl-ThPP + CO2 (R07601, EC 1.2.4.4). Catalysed by 2-oxoisovalerate dehydrogenase E1 component subunit alpha: pdhA (DM82_3777), bkdA1 (DM82_4058); 2-oxoisovalerate dehydrogenase E1 component subunit beta: DM82_3776, bkdA2 (DM82_4059). Then: 3-Methyl-1-hydroxybutyl-ThPP + Enzyme N6-(lipoyl)lysine <=> [Dihydrolipoyllysine-residue (2-methylpropanoyl)transferase] S-(3-methylbutanoyl)dihydrolipoyllysine + Thiamin diphosphate (R07602, EC 1.2.4.4). Catalysed by 2-oxoisovalerate dehydrogenase E1 component subunit alpha: pdhA, bkdA1; 2-oxoisovalerate dehydrogenase E1 component subunit beta: DM82_3776, bkdA2.
(3) [Dihydrolipoyllysine-residue (2-methylpropanoyl)transferase] S-(3-methylbutanoyl)dihydrolipoyllysine <=> 3-Methylbutanoyl-CoA + Enzyme N6-(dihydrolipoyl)lysine. 3-Methylbutanoyl-CoA + Enzyme N6-(dihydrolipoyl)lysine <=> CoA + [Dihydrolipoyllysine-residue (2-methylpropanoyl)transferase] S-(3-methylbutanoyl)dihydrolipoyllysine (R04097, EC 2.3.1.168). Catalysed by 2-oxoisovalerate dehydrogenase E2 component (dihydrolipoyl transacylase): DM82_3775, bkdB (DM82_4060).
(4) Enzyme N6-(dihydrolipoyl)lysine <=> Enzyme N6-(lipoyl)lysine. Reaction R07618 (lpdA), as in step 6 of module M00009.
(5) From the product of step 3: 3-Methylbutanoyl-CoA <=> 3-Methylcrotonyl-CoA. 3-Methylbutanoyl-CoA + FAD <=> 3-Methylcrotonyl-CoA + FADH2 (R04095, EC 1.3.8.4, 1.3.8.7). Catalysed by acyl-CoA dehydrogenase: DM82_1290, DM82_3697, DM82_40, DM82_6133, DM82_6347, DM82_647, DM82_901; isovaleryl-CoA dehydrogenase: DM82_5595.
(6) 3-Methylcrotonyl-CoA <=> 3-Methylglutaconyl-CoA. ATP + 3-Methylcrotonyl-CoA + HCO3- <=> ADP + Orthophosphate + 3-Methylglutaconyl-CoA (R04138, EC 6.4.1.4). Catalysed by 3-methylcrotonyl-CoA carboxylase alpha subunit: DM82_5592; 3-methylcrotonyl-CoA carboxylase beta subunit: DM82_5594.
(7) 3-Methylglutaconyl-CoA <=> (S)-3-Hydroxy-3-methylglutaryl-CoA. (S)-3-Hydroxy-3-methylglutaryl-CoA <=> 3-Methylglutaconyl-CoA + H2O (R02085, EC 4.2.1.18). Catalysed by methylglutaconyl-CoA hydratase: DM82_5593.
(8) (S)-3-Hydroxy-3-methylglutaryl-CoA <=> Acetoacetate. (S)-3-Hydroxy-3-methylglutaryl-CoA <=> Acetyl-CoA + Acetoacetate (R01360, EC 4.1.3.4). Catalysed by hydroxymethylglutaryl-CoA lyase: DM82_3554.

[Gluconeogenesis, oxaloacetate => fructose-6P (module M00003, complete in this genome)]
(1) Oxaloacetate <=> Phosphoenolpyruvate. GTP + Oxaloacetate <=> GDP + Phosphoenolpyruvate + CO2 (R00431, EC 4.1.1.32). Catalysed by phosphoenolpyruvate carboxykinase (GTP): DM82_765. Alternatively: ITP + Oxaloacetate <=> IDP + Phosphoenolpyruvate + CO2 (R00726, EC 4.1.1.32). Catalysed by phosphoenolpyruvate carboxykinase (GTP): DM82_765.
(2) Phosphoenolpyruvate <=> 2-Phospho-D-glycerate. Reaction R00658 (eno), as in step 9 of module M00001.
(3) 2-Phospho-D-glycerate <=> 3-Phospho-D-glycerate. Reaction R01518 (gpmA, DM82_2572), as in step 8 of module M00001.
(4) 3-Phospho-D-glycerate <=> 3-Phospho-D-glyceroyl phosphate. Reaction R01512 (DM82_189), as in step 7 of module M00001.
(5) 3-Phospho-D-glyceroyl phosphate <=> D-Glyceraldehyde 3-phosphate. Reaction R01061 (gap), as in step 6 of module M00001.
(6) D-Glyceraldehyde 3-phosphate <=> Glycerone phosphate. Reaction R01015 (tpiA), as in step 5 of module M00001.
(7) Glycerone phosphate + D-Glyceraldehyde 3-phosphate <=> D-Fructose 1,6-bisphosphate. Reaction R01068 (fba), as in step 4 of module M00001.
(8) D-Fructose 1,6-bisphosphate <=> D-Fructose 6-phosphate. D-Fructose 1,6-bisphosphate + H2O <=> D-Fructose 6-phosphate + Orthophosphate (R00762, EC 3.1.3.11). Catalysed by fructose-1,6-bisphosphatase I: DM82_2172.

[Ubiquinone biosynthesis, prokaryotes, chorismate (+ polyprenyl-PP) => ubiquinol (module M00117, complete in this genome)]
(1) Chorismate <=> 4-Hydroxybenzoate. 4-Hydroxybenzoate + Pyruvate <=> Chorismate (R01302, EC 4.1.3.40). Catalysed by chorismate lyase: DM82_514.
(2) 4-Hydroxybenzoate + all-trans-Polyprenyl diphosphate <=> 4-Hydroxy-3-polyprenylbenzoate. all-trans-Polyprenyl diphosphate + 4-Hydroxybenzoate <=> 4-Hydroxy-3-polyprenylbenzoate + Diphosphate (R05000, EC 2.5.1.39). Catalysed by 4-hydroxybenzoate polyprenyltransferase: ubiA (DM82_2527).
(3) 4-Hydroxy-3-polyprenylbenzoate <=> 2-Polyprenylphenol. 2-Polyprenylphenol + CO2 <=> 4-Hydroxy-3-polyprenylbenzoate (R04985, EC 4.1.1.98). Catalysed by 4-hydroxy-3-polyprenylbenzoate decarboxylase: ubiD (DM82_2264); flavin prenyltransferase: DM82_2754.
(4) 2-Polyprenylphenol <=> 2-Polyprenyl-6-hydroxyphenol. 2-Polyprenylphenol + NADPH + H+ + Oxygen <=> 2-Polyprenyl-6-hydroxyphenol + NADP+ + H2O (R08768, EC 1.14.13.240). Catalysed by 2-polyprenylphenol 6-hydroxylase: DM82_2737.
(5) 2-Polyprenyl-6-hydroxyphenol <=> 2-Polyprenyl-6-methoxyphenol. 2-Polyprenyl-6-hydroxyphenol + S-Adenosyl-L-methionine <=> 2-Polyprenyl-6-methoxyphenol + S-Adenosyl-L-homocysteine (R08769, EC 2.1.1.222). Catalysed by 2-polyprenyl-6-hydroxyphenyl methylase / 3-demethylubiquinone-9 3-methyltransferase: ubiG (DM82_2148).
(6) 2-Polyprenyl-6-methoxyphenol <=> 2-Methoxy-6-all-trans-polyprenyl-1,4-benzoquinol. 2-Polyprenyl-6-methoxyphenol + Oxygen <=> 2-Methoxy-6-all-trans-polyprenyl-1,4-benzoquinol + H2O (R12658, EC 1.14.13.-). Catalysed by 2-octaprenyl-6-methoxyphenol hydroxylase: DM82_2563.
(7) 2-Methoxy-6-all-trans-polyprenyl-1,4-benzoquinol <=> 5-Methoxy-2-methyl-3-(all-trans-polyprenyl)benzene-1,4-diol. S-Adenosyl-L-methionine + 2-Methoxy-6-all-trans-polyprenyl-1,4-benzoquinol <=> S-Adenosyl-L-homocysteine + 5-Methoxy-2-methyl-3-(all-trans-polyprenyl)benzene-1,4-diol (R09737, EC 2.1.1.201). Catalysed by demethylmenaquinone methyltransferase / 2-methoxy-6-polyprenyl-1,4-benzoquinol methylase: DM82_65.
(8) 5-Methoxy-2-methyl-3-(all-trans-polyprenyl)benzene-1,4-diol <=> 3-Demethylubiquinol. 5-Methoxy-2-methyl-3-(all-trans-polyprenyl)benzene-1,4-diol + Reduced acceptor + Oxygen <=> 3-Demethylubiquinol + Acceptor + H2O (R12067, EC 1.14.99.60). Catalysed by 3-demethoxyubiquinol 3-hydroxylase: DM82_2703.
(9) 3-Demethylubiquinol <=> Ubiquinol. S-Adenosyl-L-methionine + 3-Demethylubiquinol <=> S-Adenosyl-L-homocysteine + Ubiquinol (R12657, EC 2.1.1.64). Catalysed by 2-polyprenyl-6-hydroxyphenyl methylase / 3-demethylubiquinone-9 3-methyltransferase: ubiG.

[Methylcitrate cycle (module M00982, complete in this genome)]
(1) Oxaloacetate + Propanoyl-CoA <=> 2-Methylcitrate. 2-Methylcitrate + CoA <=> Propanoyl-CoA + Oxaloacetate + H2O (R00931, EC 2.3.3.5). Catalysed by 2-methylcitrate synthase: DM82_4211.
(2) 2-Methylcitrate <=> 2-Methyl-trans-aconitate. 2-Methylcitrate <=> 2-Methyl-trans-aconitate + H2O (R11263, EC 4.2.1.117). Catalysed by 2-methylcitrate dehydratase (2-methyl-trans-aconitate forming): acnD (DM82_4212).
(3) 2-Methyl-trans-aconitate <=> (Z)-But-2-ene-1,2,3-tricarboxylate (R11264, EC 5.3.3.-). Catalysed by 2-methylaconitate isomerase: prpF (DM82_4213).
Alternative to steps 2-3: 2-Methylcitrate <=> (Z)-But-2-ene-1,2,3-tricarboxylate. 2-Methylcitrate <=> (Z)-But-2-ene-1,2,3-tricarboxylate + H2O (R04424, EC 4.2.1.79). Catalysed by 2-methylcitrate dehydratase: prpD (DM82_5972).
(4) (Z)-But-2-ene-1,2,3-tricarboxylate <=> (2S,3R)-3-Hydroxybutane-1,2,3-tricarboxylate. (2S,3R)-3-Hydroxybutane-1,2,3-tricarboxylate <=> (Z)-But-2-ene-1,2,3-tricarboxylate + H2O (R04425, EC 4.2.1.99). Catalysed by aconitate hydratase A / 2-methylisocitrate dehydratase: acnA.
(5) (2S,3R)-3-Hydroxybutane-1,2,3-tricarboxylate <=> Succinate. (2S,3R)-3-Hydroxybutane-1,2,3-tricarboxylate <=> Pyruvate + Succinate (R00409, EC 4.1.3.30). Catalysed by isocitrate/methylisocitrate lyase: aceA (DM82_1772); methylisocitrate lyase: prpB (DM82_4210).
(6) Succinate <=> Fumarate. Reaction R02164 (sdhA, DM82_5964, sdhC, sdhD), as in step 8 of module M00009.
(7) Fumarate <=> (S)-Malate. Reaction R01082 (DM82_4471, fumC), as in step 9 of module M00009.
(8) (S)-Malate <=> Oxaloacetate. Reaction R00342 (mdh), as in step 10 of module M00009.

[Deoxyribonucleotide biosynthesis, ADP/GDP/CDP/UDP => dATP/dGTP/dCTP/dUTP (module M00053, complete in this genome)]
(1) ADP <=> dADP. dADP + Thioredoxin disulfide + H2O <=> Thioredoxin + ADP (R02017, EC 1.17.4.1). Catalysed by ribonucleoside-diphosphate reductase alpha chain: DM82_2656, DM82_4046, DM82_4583; ribonucleoside-diphosphate reductase beta chain: DM82_2655.
(2) dADP <=> dATP. ATP + dADP <=> ADP + dATP (R01137, EC 2.7.4.6). Catalysed by nucleoside-diphosphate kinase: DM82_1495.
(3) New starting compound: GDP <=> dGDP. dGDP + Thioredoxin disulfide + H2O <=> GDP + Thioredoxin (R02019, EC 1.17.4.1). Catalysed by ribonucleoside-diphosphate reductase alpha chain: DM82_2656, DM82_4046, DM82_4583; ribonucleoside-diphosphate reductase beta chain: DM82_2655.
(4) dGDP <=> dGTP. ATP + dGDP <=> ADP + dGTP (R01857, EC 2.7.4.6). Catalysed by nucleoside-diphosphate kinase: DM82_1495.
(5) New starting compound: CDP <=> dCDP. dCDP + Thioredoxin disulfide + H2O <=> Thioredoxin + CDP (R02024, EC 1.17.4.1). Catalysed by ribonucleoside-diphosphate reductase alpha chain: DM82_2656, DM82_4046, DM82_4583; ribonucleoside-diphosphate reductase beta chain: DM82_2655.
(6) dCDP <=> dCTP. ATP + dCDP <=> ADP + dCTP (R02326, EC 2.7.4.6). Catalysed by nucleoside-diphosphate kinase: DM82_1495.
(7) New starting compound: UDP <=> dUDP. dUDP + Thioredoxin disulfide + H2O <=> Thioredoxin + UDP (R02018, EC 1.17.4.1). Catalysed by ribonucleoside-diphosphate reductase alpha chain: DM82_2656, DM82_4046, DM82_4583; ribonucleoside-diphosphate reductase beta chain: DM82_2655.
(8) dUDP <=> dUTP. ATP + dUDP <=> ADP + dUTP (R02331, EC 2.7.4.6). Catalysed by nucleoside-diphosphate kinase: DM82_1495.

[NAD biosynthesis, aspartate => quinolinate => NAD (module M00115, complete in this genome)]
(1) L-Aspartate <=> Iminoaspartate. L-Aspartate + Oxygen <=> Iminoaspartate + Hydrogen peroxide (R00481, EC 1.4.3.16). Catalysed by L-aspartate oxidase: nadB (DM82_305). Alternatively: L-Aspartate + NAD+ <=> Iminoaspartate + NADH + H+ (R07410, EC 1.4.1.21). Catalysed by aspartate dehydrogenase: DM82_5076. Alternatively: L-Aspartate + NADP+ <=> Iminoaspartate + NADPH + H+ (R07407, EC 1.4.1.21). Catalysed by aspartate dehydrogenase: DM82_5076.
(2) Iminoaspartate <=> Quinolinate. Quinolinate + 2 H2O + Orthophosphate <=> Iminoaspartate + Glycerone phosphate (R04292, EC 2.5.1.72). Catalysed by quinolinate synthase: nadA (DM82_303).
(3) Quinolinate <=> Nicotinate D-ribonucleotide. Nicotinate D-ribonucleotide + Diphosphate + CO2 <=> Quinolinate + 5-Phospho-alpha-D-ribose 1-diphosphate (R03348, EC 2.4.2.19). Catalysed by nicotinate-nucleotide pyrophosphorylase (carboxylating): nadC (DM82_304).
(4) Nicotinate D-ribonucleotide <=> Deamino-NAD+. ATP + Nicotinate D-ribonucleotide <=> Diphosphate + Deamino-NAD+ (R03005, EC 2.7.7.18). Catalysed by nicotinate-nucleotide adenylyltransferase: nadD (DM82_571).
(5) Deamino-NAD+ <=> NAD+. ATP + Deamino-NAD+ + Ammonia <=> AMP + Diphosphate + NAD+ (R00189, EC 6.3.1.5). Catalysed by NAD+ synthase: nadE (DM82_5655). Alternatively: ATP + Deamino-NAD+ + L-Glutamine + H2O <=> AMP + Diphosphate + NAD+ + L-Glutamate (R00257, EC 6.3.5.1). Catalysed by NAD+ synthase (glutamine-hydrolysing): nadE (DM82_456).

[Benzoate degradation, benzoate => catechol / methylbenzoate => methylcatechol (module M00551, complete in this genome)]
(1) Benzoate <=> (1R,6S)-1,6-Dihydroxycyclohexa-2,4-diene-1-carboxylate. Benzoate + NADH + H+ + Oxygen <=> (1R,6S)-1,6-Dihydroxycyclohexa-2,4-diene-1-carboxylate + NAD+ (R05621, EC 1.14.12.10). Catalysed by benzoate/toluate 1,2-dioxygenase subunit alpha: benA (DM82_6193); benzoate/toluate 1,2-dioxygenase subunit beta: benB (DM82_6194); benzoate/toluate 1,2-dioxygenase reductase component: benC (DM82_6195).
(2) (1R,6S)-1,6-Dihydroxycyclohexa-2,4-diene-1-carboxylate <=> Catechol. (1R,6S)-1,6-Dihydroxycyclohexa-2,4-diene-1-carboxylate + NAD+ <=> Catechol + NADH + CO2 + H+ (R00813, EC 1.3.1.25). Catalysed by dihydroxycyclohexadiene carboxylate dehydrogenase: DM82_6196.
(3) New starting compound: Toluate <=> cis-1,2-Dihydroxy-4-methylcyclohexa-3,5-diene-1-carboxylate. Toluate + Oxygen + NADH + H+ <=> cis-1,2-Dihydroxy-4-methylcyclohexa-3,5-diene-1-carboxylate + NAD+ (R05290, EC 1.14.12.-). Catalysed by benzoate/toluate 1,2-dioxygenase subunit alpha: benA; benzoate/toluate 1,2-dioxygenase subunit beta: benB; benzoate/toluate 1,2-dioxygenase reductase component: benC.
(4) cis-1,2-Dihydroxy-4-methylcyclohexa-3,5-diene-1-carboxylate <=> 4-Methylcatechol. cis-1,2-Dihydroxy-4-methylcyclohexa-3,5-diene-1-carboxylate + NAD+ <=> 4-Methylcatechol + CO2 + NADH + H+ (R05292, EC 1.3.1.67). Catalysed by dihydroxycyclohexadiene carboxylate dehydrogenase: DM82_6196.
(5) New starting compound: o-Toluate <=> 1,2-Dihydroxy-6-methylcyclohexa-3,5-dienecarboxylate. o-Toluate + Oxygen + NADH + H+ <=> 1,2-Dihydroxy-6-methylcyclohexa-3,5-dienecarboxylate + NAD+ (R05428, EC 1.14.12.-). Catalysed by benzoate/toluate 1,2-dioxygenase subunit alpha: benA; benzoate/toluate 1,2-dioxygenase subunit beta: benB; benzoate/toluate 1,2-dioxygenase reductase component: benC.
(6) 1,2-Dihydroxy-6-methylcyclohexa-3,5-dienecarboxylate <=> 2,3-Dihydroxytoluene. 1,2-Dihydroxy-6-methylcyclohexa-3,5-dienecarboxylate + NAD+ <=> 2,3-Dihydroxytoluene + NADH + CO2 + H+ (R05314, EC 1.3.1.68). Catalysed by dihydroxycyclohexadiene carboxylate dehydrogenase: DM82_6196.
